Path2Models BMID000000141630: genome-scale metabolic model of Salmonella enterica subsp. enterica serovar Typhi str. P-stx-12
Generated automatically from KEGG and MetaCyc with the SuBliMinaL Toolbox for the Path2Models project (PMID 24180668). The file also holds 2077 placeholder transport steps without genes, one for each metabolite, which are not listed.

The model has 2211 reactions, 4092 metabolites and 1819 genes. Metabolites by compartment: intracellular 2030, extracellular 2029, biomass 33.
The model assigns no subsystems; reactions are grouped by the KEGG pathway of their KEGG reaction, so a group may be only a fragment of its pathway. Arrows are two-way because the pipeline did not curate directions.

Subsystems (reactions, genes):
- Reactions with no subsystem: 889, 577
- Purine metabolism: 105, 141
- Pyrimidine metabolism: 80, 83
- Arginine and proline metabolism: 55, 84
- Amino sugar and nucleotide sugar metabolism: 53, 77
- Porphyrin and chlorophyll metabolism: 52, 62
- Glycolysis / Gluconeogenesis: 47, 84
- Pyruvate metabolism: 44, 96
- Fatty acid biosynthesis: 43, 14
- Cysteine and methionine metabolism: 37, 47
- Glyoxylate and dicarboxylate metabolism: 35, 62
- Fructose and mannose metabolism: 34, 67
- Phenylalanine, tyrosine and tryptophan biosynthesis: 34, 44
- Fatty acid degradation: 33, 14
- Glycine, serine and threonine metabolism: 32, 62
- Starch and sucrose metabolism: 32, 42
- Alanine, aspartate and glutamate metabolism: 32, 57
- Pentose phosphate pathway: 31, 65
- Methane metabolism: 30, 71
- Carbon fixation pathways in prokaryotes: 30, 78
- Glycerophospholipid metabolism: 30, 46
- Galactose metabolism: 29, 37
- Ubiquinone and other terpenoid-quinone biosynthesis: 29, 33
- Nicotinate and nicotinamide metabolism: 29, 30
- Folate biosynthesis: 28, 28
- One carbon pool by folate: 27, 26
- Citrate cycle (TCA cycle): 26, 57
- Fatty acid elongation: 25, 12
- Pentose and glucuronate interconversions: 24, 43
- Valine, leucine and isoleucine biosynthesis: 24, 32
- Aminoacyl-tRNA biosynthesis: 23, 53
- Lipopolysaccharide biosynthesis: 23, 31
- Glutathione metabolism: 22, 30
- Butanoate metabolism: 22, 40
- Pantothenate and CoA biosynthesis: 22, 44
- Propanoate metabolism: 21, 41
- Nitrogen metabolism: 21, 34
- Carbon fixation in photosynthetic organisms: 20, 46
- Tyrosine metabolism: 19, 20
- Histidine metabolism: 19, 24
- Biotin metabolism: 19, 18
- Valine, leucine and isoleucine degradation: 18, 14
- Vitamin B6 metabolism: 18, 17
- Terpenoid backbone biosynthesis: 16, 23
- Lysine biosynthesis: 16, 26
- Ascorbate and aldarate metabolism: 15, 36
- Sulfur metabolism: 14, 25
- Peptidoglycan biosynthesis: 14, 23
- Selenocompound metabolism: 14, 23
- Thiamine metabolism: 14, 16
- Riboflavin metabolism: 13, 16
- Glycerolipid metabolism: 12, 21
- Phenylalanine metabolism: 11, 14
- Biosynthesis of unsaturated fatty acids: 10, 14
- Cyanoamino acid metabolism: 10, 16
- Benzoate degradation: 9, 10
- Tryptophan metabolism: 8, 9
- beta-Alanine metabolism: 8, 13
- Chlorocyclohexane and chlorobenzene degradation: 8, 1
- Streptomycin biosynthesis: 8, 15
- D-Glutamine and D-glutamate metabolism: 7, 20
- Lysine degradation: 6, 6
- alpha-Linolenic acid metabolism: 6, 6
- Lipoic acid metabolism: 6, 4
- Steroid degradation: 6, 0
- Inositol phosphate metabolism: 5, 5
- Taurine and hypotaurine metabolism: 5, 15
- C5-Branched dibasic acid metabolism: 5, 17
- Aminobenzoate degradation: 4, 5
- Geraniol degradation: 4, 3
- Xylene degradation: 4, 5
- Phosphonate and phosphinate metabolism: 4, 6
- Polyketide sugar unit biosynthesis: 4, 11
- Ether lipid metabolism: 4, 1
- Arachidonic acid metabolism: 4, 3
- Naphthalene degradation: 4, 3
- Nitrotoluene degradation: 4, 7
- Phenylpropanoid biosynthesis: 4, 2
- Biosynthesis of siderophore group nonribosomal peptides: 3, 8
- Glucosinolate biosynthesis: 3, 4
- Dioxin degradation: 3, 5
- Butirosin and neomycin biosynthesis: 3, 3
- Toluene degradation: 3, 2
- Novobiocin biosynthesis: 2, 4
- Isoquinoline alkaloid biosynthesis: 2, 2
- Tropane, piperidine and pyridine alkaloid biosynthesis: 2, 4
- Fluorobenzoate degradation: 2, 1
- D-Alanine metabolism: 2, 8
- Chloroalkane and chloroalkene degradation: 2, 2
- Limonene and pinene degradation: 2, 2
- Caprolactam degradation: 2, 2
- Retinol metabolism: 2, 1
- Synthesis and degradation of ketone bodies: 1, 1
- Benzoxazinoid biosynthesis: 1, 3
- Biosynthesis of vancomycin group antibiotics: 1, 4
- Tetracycline biosynthesis: 1, 4
- Aflatoxin biosynthesis: 1, 4
- Biosynthesis of type II polyketide products: 1, 1
- Linoleic acid metabolism: 1, 1
- Zeatin biosynthesis: 1, 1
- Biosynthesis of ansamycins: 1, 4
- Ethylbenzene degradation: 1, 3
- Polycyclic aromatic hydrocarbon degradation: 1, 1

Biomass reaction BIOMASS_REACTION: glycine + L-tyrosine zwitterion + L-aspartate(1-) + L-lysinium(1+) + L-threonine zwitterion + L-isoleucine zwitterion + L-leucine zwitterion + L-valine zwitterion + L-argininium(1+) + L-asparagine zwitterion + glutamate(1-) + L-glutamine zwitterion + L-proline + L-histidine zwitterion + L-alanine zwitterion + L-serine + L-cysteine zwitterion + L-methionine zwitterion + L-phenylalanine + L-tryptophan zwitterion + AMP + GMP(3-) + CMP + UMP(2-) + dAMP + dGMP(2-) + dCMP(2-) + dTMP + glycogen + ATP => ADP + phosphate + biomass